Fructose and mannose metabolism in Streptococcus sp. FDAARGOS_522
Subsystem of 2420310.3 (emmamglass/Bacterial_Pathogens_GENRE_Database), a genome-scale metabolic model of Streptococcus sp. FDAARGOS_522. It holds 12 reactions and 24 genes.
The model file names no subsystems; reactions are grouped by the subsystem or pathway that their identifiers have in BiGG, VMH, KEGG or MetaCyc, so a group may be only a fragment of its pathway.
Identifiers like sak:SAK_1761 are KEGG genes, often of other species, which seem to stand in for this genome's matching genes.

1. Protein-N(pai)-phosphohistidine:sugar N(pai)-phosphotransferase, EC 2.7.1.69
   D-Fructose + Protein N-pros-phosphohistidine <-> D-fructose-1-phosphate + Protein histidine  (cytosol)
   Genes: sak:SAK_1761 or sak:SAK_1759 or san:gbs1416 or sak:SAK_1760

2. Fructose-1-Phosphate Kinase, EC 2.7.1.56
   ATP + D-fructose-1-phosphate <-> ADP + H+ + D-fructose-1,6-bisphosphate  (cytosol)
   Genes: san:gbs1417

3. D-Fructose 1-phosphate D-glyceraldehyde-3-phosphate-lyase, EC 4.1.2.13
   D-fructose-1-phosphate <-> Glycerone-phosphate + D-Glyceraldehyde  (cytosol)
   Genes: sag:SAG0127

4. ATP:D-glyceraldehyde 3-phosphotransferase, EC 2.7.1.28
   D-Glyceraldehyde + ATP <-> ADP + H+ + Glyceraldehyde3-phosphate  (cytosol)
   Genes: llm:llmg_0255

5. Protein-N(pai)-phosphohistidine:sugar N(pai)-phosphotransferase, EC 2.7.1.69
   beta-D-Mannose + Protein N-pros-phosphohistidine <-> D-mannose-6-phosphate + Protein histidine  (cytosol)
   Genes: sag:SAG0361 or sag:SAG1948 or sag:SAG0359 or sag:SAG1949 or sagm:BSA_19690 or ctyk:CTK_C03120 or sag:SAG0360 or lalw:BTM29_03550

6. D-mannose-6-phosphate aldose-ketose-isomerase, EC 5.3.1.8
   D-mannose-6-phosphate <-> 6-O-phosphonato-beta-D-fructofuranose  (cytosol)
   Genes: sag:SAG1688 or fba:FIC_02146

7. ATP:D-fructose 6-phosphotransferase, EC 2.7.1.1, 2.7.1.4
   ATP + D-Fructose <-> ADP + H+ + 6-O-phosphonato-beta-D-fructofuranose  (cytosol)
   Genes: sagm:BSA_17470

8. D-allulose-6-phosphate 3-epimerase, EC 5.1.3.-
   Allulose 6-phosphate <-> 6-O-phosphonato-beta-D-fructofuranose  (cytosol)
   Genes: sak:SAK_1758

9. D-Mannose 6-phosphate 1,6-phosphomutase, EC 5.4.2.8
   D-Mannose1-phosphate <-> D-mannose-6-phosphate  (cytosol)
   Genes: sag:SAG0493

10. Protein-N(pai)-phosphohistidine:sugar N(pai)-phosphotransferase, EC 2.7.1.69
   D-Mannitol + Protein N-pros-phosphohistidine <-> 1-O-phosphonato-D-mannitol + Protein histidine  (cytosol)
   Genes: dat:HRM2_08670 or sll:SLITO_v1c06840

11. D-Allose-6-Phosphate Aldose-Ketose-Isomerase, EC 5.3.1.-
   D-Allose 6-phosphate <-> Allulose 6-phosphate  (cytosol)
   Genes: sde:Sde_0612

12. Mannose-1-Phosphate Guanylyltransferase, EC 2.7.7.13
   GTP + D-Mannose1-phosphate -> PPi + GDP-mannose  (cytosol)
   Genes: ful:C4N20_04100